Transport, Outer Membrane Porin in Escherichia coli str. K-12 substr. MG1655 (part 1 of 2)
Subsystem of E. coli iAF1260 (cslavenc/allofbiologyateth), a genome-scale metabolic model of Escherichia coli str. K-12 substr. MG1655. It holds 247 reactions and 4 genes.

1. (R)-Propane-1,2-diol transport via diffusion (extracellular to periplasm)
   (R)-Propane-1,2-diol [extraorganism] <=> (R)-Propane-1,2-diol [periplasm]
   Genes: (ompC) or (phoE) or (ompN) or (ompF)

2. (S)-Propane-1,2-diol transport via diffusion (extracellular to periplasm)
   (S)-Propane-1,2-diol [extraorganism] <=> (S)-Propane-1,2-diol [periplasm]
   Genes: (ompC) or (phoE) or (ompN) or (ompF)

3. _23cAMP transport via diffusion (extracellular to periplasm)
   2',3'-Cyclic AMP [extraorganism] <=> 2',3'-Cyclic AMP [periplasm]
   Genes: (ompC) or (phoE) or (ompN) or (ompF)

4. _23cCMP transport via diffusion (extracellular to periplasm)
   2',3'-Cyclic CMP [extraorganism] <=> 2',3'-Cyclic CMP [periplasm]
   Genes: (ompC) or (phoE) or (ompN) or (ompF)

5. _23cGMP transport via diffusion (extracellular to periplasm)
   2',3'-Cyclic GMP [extraorganism] <=> 2',3'-Cyclic GMP [periplasm]
   Genes: (ompC) or (phoE) or (ompN) or (ompF)

6. _23cUMP transport via diffusion (extracellular to periplasm)
   2',3'-Cyclic UMP [extraorganism] <=> 2',3'-Cyclic UMP [periplasm]
   Genes: (ompC) or (phoE) or (ompN) or (ompF)

7. _2,3-diaminopropionate transport via diffusion
   2,3-diaminopropionate [extraorganism] <=> 2,3-diaminopropionate [periplasm]
   Genes: (ompC) or (phoE) or (ompN) or (ompF)

8. meso-2,6-Diaminoheptanedioate transport via diffusion (extracellular to periplasm)
   meso-2,6-Diaminoheptanedioate [extraorganism] <=> meso-2,6-Diaminoheptanedioate [periplasm]
   Genes: (ompN) or (ompC) or (ompF) or (phoE)

9. dihydroxyphenylacetaldehyde transport via diffusion (extracellular to periplasm)
   3,4-Dihydroxyphenylacetaldehyde [extraorganism] <=> 3,4-Dihydroxyphenylacetaldehyde [periplasm]
   Genes: (ompC) or (phoE) or (ompN) or (ompF)

10. _3AMP transport via diffusion (extracellular to periplasm)
   3'-AMP [extraorganism] <=> 3'-AMP [periplasm]
   Genes: (ompC) or (phoE) or (ompN) or (ompF)

11. _3CMP transport via diffusion (extracellular to periplasm)
   3'-cmp [extraorganism] <=> 3'-cmp [periplasm]
   Genes: (ompC) or (phoE) or (ompN) or (ompF)

12. _3GMP transport via diffusion (extracellular to periplasm)
   3'-GMP [extraorganism] <=> 3'-GMP [periplasm]
   Genes: (phoE) or (ompN) or (ompF) or (ompC)

13. LalaDgluMdap (tripeptide) transport via diffusion (extracellular to periplasm)
   L-alanine-D-glutamate-meso-2,6-diaminoheptanedioate [extraorganism] <=> L-alanine-D-glutamate-meso-2,6-diaminoheptanedioate [periplasm]
   Genes: (ompC) or (phoE) or (ompN) or (ompF)

14. _3UMP transport via diffusion (extracellular to periplasm)
   3'-UMP [extraorganism] <=> 3'-UMP [periplasm]
   Genes: (ompC) or (phoE) or (ompN) or (ompF)

15. _4-hydroxyphenylacetaldehyde transport via diffusion (extracellular to periplasm)
   4-Hydroxyphenylacetaldehyde [extraorganism] <=> 4-Hydroxyphenylacetaldehyde [periplasm]
   Genes: (ompC) or (phoE) or (ompN) or (ompF)

16. LalaDgluMdapDala (pentapeptide) transport via diffusion (extracellular to periplasm)
   L-alanine-D-glutamate-meso-2,6-diaminoheptanedioate-D-alanine [extraorganism] <=> L-alanine-D-glutamate-meso-2,6-diaminoheptanedioate-D-alanine [periplasm]
   Genes: (ompC) or (phoE) or (ompN) or (ompF)

17. _5-Dehydro-D-gluconate transport via diffusion (extracellular to periplasm)
   5-Dehydro-D-gluconate [extraorganism] <=> 5-Dehydro-D-gluconate [periplasm]
   Genes: (phoE) or (ompF) or (ompN) or (ompC)

18. _4-aminobutyrate transport via diffusion (extracellular to periplasm)
   4-Aminobutanoate [extraorganism] <=> 4-Aminobutanoate [periplasm]
   Genes: (ompC) or (phoE) or (ompN) or (ompF)

19. acetoacetate transport via diffusion (extracellular to periplasm)
   Acetoacetate [extraorganism] <=> Acetoacetate [periplasm]
   Genes: (ompC) or (phoE) or (ompN) or (ompF)

20. acetaldehyde transport via diffusion (extracellular to periplasm)
   Acetaldehyde [extraorganism] <=> Acetaldehyde [periplasm]
   Genes: (ompC) or (phoE) or (ompN) or (ompF)

21. N-acetyl-D-galactosamine 1-phosphate transport via diffusion (extracellular to periplasm)
   N-Acetyl-D-galactosamine 1-phosphate [extraorganism] <=> N-Acetyl-D-galactosamine 1-phosphate [periplasm]
   Genes: (ompC) or (phoE) or (ompN) or (ompF)

22. N-acetyl-D-galactosamine transport via diffusion (extracellular to periplasm)
   N-Acetyl-D-galactosamine [extraorganism] <=> N-Acetyl-D-galactosamine [periplasm]
   Genes: (ompC) or (phoE) or (ompN) or (ompF)

23. N-acetyl-D-glucosamine 1-phosphate transport via diffusion (extracellular to periplasm)
   N-Acetyl-D-glucosamine 1-phosphate [extraorganism] <=> N-Acetyl-D-glucosamine 1-phosphate [periplasm]
   Genes: (ompC) or (phoE) or (ompN) or (ompF)

24. N-Acetyl-D-glucosamine transport via diffusion (extracellular to periplasm)
   N-Acetyl-D-glucosamine [extraorganism] <=> N-Acetyl-D-glucosamine [periplasm]
   Genes: (ompC) or (phoE) or (ompN) or (ompF)

25. N-acetyl-D-mannosamine transport via diffusion (extracellular to periplasm)
   N-Acetyl-D-mannosamine [extraorganism] <=> N-Acetyl-D-mannosamine [periplasm]
   Genes: (ompC) or (phoE) or (ompN) or (ompF)

26. N-acetylmuramate transport via diffusion (extracellular to periplasm)
   N-Acetylmuramate [extraorganism] => N-Acetylmuramate [periplasm]
   Genes: (ompC) or (phoE) or (ompN) or (ompF)

27. O-Acetyl-L-serine transport via diffusion (extracellular to periplasm)
   O-Acetyl-L-serine [extraorganism] <=> O-Acetyl-L-serine [periplasm]
   Genes: (ompC) or (phoE) or (ompN) or (ompF)

28. Acetate transport via diffusion (extracellular to periplasm)
   Acetate [extraorganism] <=> Acetate [periplasm]
   Genes: (ompC) or (phoE) or (ompN) or (ompF)

29. adenine transport via diffusion (extracellular to periplasm)
   Adenine [extraorganism] <=> Adenine [periplasm]
   Genes: (ompC) or (phoE) or (ompN) or (ompF)

30. agmatine transport via diffusion (extracellular to periplasm)
   Agmatine [extraorganism] <=> Agmatine [periplasm]
   Genes: (ompC) or (phoE) or (ompN) or (ompF)

31. alpha-ketoglutarate transport via diffusion (extracellular to periplasm)
   2-Oxoglutarate [extraorganism] <=> 2-Oxoglutarate [periplasm]
   Genes: (ompC) or (phoE) or (ompN) or (ompF)

32. D-alanyl-D-alanine (DalaDala) transport via diffusion (extracellular to periplasm)
   D-Alanyl-D-alanine [extraorganism] <=> D-Alanyl-D-alanine [periplasm]
   Genes: (ompC) or (phoE) or (ompN) or (ompF)

33. L-alanine transport via diffusion (extracellular to periplasm)
   L-Alanine [extraorganism] <=> L-Alanine [periplasm]
   Genes: (ompC) or (phoE) or (ompN) or (ompF)

34. allantoin transport via diffusion (extracellular to periplasm)
   Allantoin [extraorganism] <=> Allantoin [periplasm]
   Genes: (ompC) or (phoE) or (ompN) or (ompF)

35. Allose transport via diffusion (extracellular to periplasm)
   D-Allose [extraorganism] <=> D-Allose [periplasm]
   Genes: (ompC) or (phoE) or (ompN) or (ompF)

36. AMP transport via diffusion (extracellular to periplasm)
   AMP [extraorganism] <=> AMP [periplasm]
   Genes: (ompC) or (phoE) or (ompN) or (ompF)

37. GlcNAc-anhMurNAc transport via diffusion (extracellular to periplasm)
   N-Acetyl-D-glucosamine(anhydrous)N-Acetylmuramic acid [extraorganism] <=> N-Acetyl-D-glucosamine(anhydrous)N-Acetylmuramic acid [periplasm]
   Genes: (ompC) or (phoE) or (ompN) or (ompF)

38. L-arabinose transport via diffusion (extracellular to periplasm)
   L-Arabinose [extraorganism] <=> L-Arabinose [periplasm]
   Genes: (ompC) or (phoE) or (ompN) or (ompF)

39. L-arginine transport via diffusion (extracellular to periplasm)
   L-Arginine [extraorganism] <=> L-Arginine [periplasm]
   Genes: (ompC) or (phoE) or (ompN) or (ompF)

40. L-ascorbate transport via diffusion (extracellular to periplasm)
   L-Ascorbate [extraorganism] <=> L-Ascorbate [periplasm]
   Genes: (ompC) or (phoE) or (ompN) or (ompF)

41. L-asparagine transport via diffusion (extracellular to periplasm)
   L-Asparagine [extraorganism] <=> L-Asparagine [periplasm]
   Genes: (ompC) or (phoE) or (ompN) or (ompF)

42. arsenite transport via diffusion (extracellular to periplasm)
   arsenite [extraorganism] <=> arsenite [periplasm]
   Genes: (ompC) or (phoE) or (ompN) or (ompF)

43. L-aspartate transport via diffusion (extracellular to periplasm)
   L-Aspartate [extraorganism] <=> L-Aspartate [periplasm]
   Genes: (ompC) or (phoE) or (ompN) or (ompF)

44. beta-alanine transport via diffusion (extracellular to periplasm)
   beta-Alanine [extraorganism] <=> beta-Alanine [periplasm]
   Genes: (ompC) or (phoE) or (ompN) or (ompF)

45. butanesulfonate transport via diffusion (extracellular to periplasm)
   butanesulfonate [extraorganism] <=> butanesulfonate [periplasm]
   Genes: (ompC) or (phoE) or (ompN) or (ompF)

46. Butyrate transport via diffusion (extracellular to periplasm)
   Butyrate (n-C4:0) [extraorganism] <=> Butyrate (n-C4:0) [periplasm]
   Genes: (ompC) or (phoE) or (ompN) or (ompF)

47. calcium (Ca+2) transport via diffusion (extracellular to periplasm), EC 3.6.3.8
   Calcium [extraorganism] <=> Calcium [periplasm]
   Genes: (ompC) or (phoE) or (ompN) or (ompF)

48. cadmium (Cd+2) transport via diffusion (extracellular to periplasm)
   Cadmium [extraorganism] <=> Cadmium [periplasm]
   Genes: (ompC) or (phoE) or (ompN) or (ompF)

49. L-Cysteinylglycine transport via diffusion (extracellular to periplasm)
   Cys-Gly [extraorganism] <=> Cys-Gly [periplasm]
   Genes: (ompC) or (phoE) or (ompN) or (ompF)

50. choline transport via diffusion (extracellular to periplasm)
   Choline [extraorganism] <=> Choline [periplasm]
   Genes: (ompC) or (phoE) or (ompN) or (ompF)

51. citrate transport via diffusion (extracellular to periplasm)
   Citrate [extraorganism] <=> Citrate [periplasm]
   Genes: (ompC) or (phoE) or (ompN) or (ompF)

52. chloride (Cl-1) transport via diffusion (extracellular to periplasm)
   Chloride [extraorganism] <=> Chloride [periplasm]
   Genes: (ompC) or (phoE) or (ompN) or (ompF)

53. CMP transport via diffusion (extracellular to periplasm)
   CMP [extraorganism] <=> CMP [periplasm]
   Genes: (ompC) or (phoE) or (ompN) or (ompF)

54. CO2 transport via diffusion (extracellular to periplasm)
   CO2 [extraorganism] <=> CO2 [periplasm]
   Genes: (ompC) or (phoE) or (ompN) or (ompF)

55. cobalt (Co+2) transport via diffusion (extracellular to periplasm)
   Co2+ [extraorganism] <=> Co2+ [periplasm]
   Genes: (ompC) or (phoE) or (ompN) or (ompF)

56. L-carnitine transport via diffusion (extracellular to periplasm)
   L-Carnitine [extraorganism] <=> L-Carnitine [periplasm]
   Genes: (ompC) or (phoE) or (ompN) or (ompF)

57. cytosine transport via diffusion (extracellular to periplasm)
   Cytosine [extraorganism] <=> Cytosine [periplasm]
   Genes: (phoE) or (ompF) or (ompC) or (ompN)

58. copper (Cu+2) transport via diffusion (extracellular to periplasm)
   Cu2+ [extraorganism] <=> Cu2+ [periplasm]
   Genes: (ompN) or (phoE) or (ompC) or (ompF)

59. copper (Cu+1) transport via diffusion (extracellular to periplasm)
   Cu+ [extraorganism] <=> Cu+ [periplasm]
   Genes: (ompC) or (phoE) or (ompN) or (ompF)

60. Cyanide transport via diffusion (extracellular to periplasm)
   Hydrogen cyanide [extraorganism] <=> Hydrogen cyanide [periplasm]
   Genes: (ompC) or (phoE) or (ompN) or (ompF)

61. Cyanate transport via diffusion (extracellular to periplasm)
   Cyanate [extraorganism] <=> Cyanate [periplasm]
   Genes: (ompC) or (phoE) or (ompN) or (ompF)

62. D-cysteine transport via diffusion (extracellular to periplasm)
   D-Cysteine [extraorganism] <=> D-Cysteine [periplasm]
   Genes: (ompC) or (phoE) or (ompN) or (ompF)

63. L-cysteine transport via diffusion (extracellular to periplasm)
   L-Cysteine [extraorganism] <=> L-Cysteine [periplasm]
   Genes: (ompC) or (phoE) or (ompN) or (ompF)

64. cytidine transport via diffusion (extracellular to periplasm)
   Cytidine [extraorganism] <=> Cytidine [periplasm]
   Genes: (ompC) or (phoE) or (ompN) or (ompF)

65. D-Alanine transport via diffusion (extracellular to periplasm)
   D-Alanine [extraorganism] <=> D-Alanine [periplasm]
   Genes: (ompC) or (phoE) or (ompN) or (ompF)

66. dAMP transport via diffusion (extracellular to periplasm)
   dAMP [extraorganism] <=> dAMP [periplasm]
   Genes: (ompC) or (phoE) or (ompN) or (ompF)

67. _1,5-Diaminopentane transport via diffusion (extracellular to periplasm)
   1,5-Diaminopentane [extraorganism] <=> 1,5-Diaminopentane [periplasm]
   Genes: (ompC) or (phoE) or (ompN) or (ompF)

68. Decanoate transport via diffusion (extracellular to periplasm)
   Decanoate (n-C10:0) [extraorganism] <=> Decanoate (n-C10:0) [periplasm]
   Genes: (ompC) or (phoE) or (ompN) or (ompF)

69. dCMP transport via diffusion (extracellular to periplasm)
   dCMP [extraorganism] <=> dCMP [periplasm]
   Genes: (ompC) or (phoE) or (ompN) or (ompF)

70. _2-dehydro-3-deoxy-D-gluconate transport via diffusion (extracellular to periplasm)
   2-Dehydro-3-deoxy-D-gluconate [extraorganism] <=> 2-Dehydro-3-deoxy-D-gluconate [periplasm]
   Genes: (ompC) or (phoE) or (ompN) or (ompF)

71. dGMP transport via diffusion (extracellular to periplasm)
   dGMP [extraorganism] <=> dGMP [periplasm]
   Genes: (ompC) or (phoE) or (ompN) or (ompF)

72. deoxyguanosine transport via diffusion (extracellular to periplasm)
   Deoxyguanosine [extraorganism] <=> Deoxyguanosine [periplasm]
   Genes: (ompC) or (phoE) or (ompN) or (ompF)

73. Dihydroxyacetone transport via diffusion (extracellular to periplasm)
   Dihydroxyacetone [extraorganism] <=> Dihydroxyacetone [periplasm]
   Genes: (ompC) or (phoE) or (ompN) or (ompF)

74. dIMP transport via diffusion (extracellular to periplasm)
   dIMP [extraorganism] <=> dIMP [periplasm]
   Genes: (phoE) or (ompF) or (ompC) or (ompN)

75. deoxyinosine transport via diffusion (extracellular to periplasm)
   Deoxyinosine [extraorganism] <=> Deoxyinosine [periplasm]
   Genes: (ompC) or (phoE) or (ompN) or (ompF)

76. Dimethyl sulfoxide transport via diffusion (extracellular to periplasm)
   Dimethyl sulfoxide [extraorganism] <=> Dimethyl sulfoxide [periplasm]
   Genes: (ompN) or (ompC) or (ompF) or (phoE)

77. Dimethyl sulfide transport via diffusion (extracellular to periplasm)
   Dimethyl sulfide [extraorganism] <=> Dimethyl sulfide [periplasm]
   Genes: (ompC) or (phoE) or (ompN) or (ompF)

78. dopamine transport via diffusion (extracellular to periplasm)
   Dopamine [extraorganism] <=> Dopamine [periplasm]
   Genes: (ompC) or (phoE) or (ompN) or (ompF)

79. D-serine transport via diffusion (extracellular to periplasm)
   D-Serine [extraorganism] <=> D-Serine [periplasm]
   Genes: (ompC) or (phoE) or (ompN) or (ompF)

80. dTMP transport via diffusion (extracellular to periplasm)
   dTMP [extraorganism] <=> dTMP [periplasm]
   Genes: (ompC) or (phoE) or (ompN) or (ompF)

81. dUMP transport via diffusion (extracellular to periplasm)
   dUMP [extraorganism] <=> dUMP [periplasm]
   Genes: (ompC) or (phoE) or (ompN) or (ompF)

82. D-lactate transport via diffusion (extracellular to periplasm)
   D-Lactate [extraorganism] <=> D-Lactate [periplasm]
   Genes: (ompC) or (phoE) or (ompN) or (ompF)

83. ethanolamine transport via diffusion (extracellular)
   Ethanolamine [extraorganism] <=> Ethanolamine [periplasm]
   Genes: (ompC) or (phoE) or (ompN) or (ompF)

84. ethanesulfonate transport via diffusion (extracellular to periplasm)
   ethanesulfonate [extraorganism] <=> ethanesulfonate [periplasm]
   Genes: (ompC) or (phoE) or (ompN) or (ompF)

85. ethanol transport via diffusion (extracellular to periplasm)
   Ethanol [extraorganism] <=> Ethanol [periplasm]
   Genes: (ompC) or (phoE) or (ompN) or (ompF)

86. fructose 6-phosphate transport via diffusion (extracellular to periplasm)
   D-Fructose 6-phosphate [extraorganism] <=> D-Fructose 6-phosphate [periplasm]
   Genes: (ompC) or (phoE) or (ompN) or (ompF)

87. formaldehyde transport via diffusion (extracellular to periplasm)
   Formaldehyde [extraorganism] <=> Formaldehyde [periplasm]
   Genes: (ompC) or (phoE) or (ompN) or (ompF)

88. iron (II) transport via diffusion (extracellular to periplasm)
   Fe2+ [extraorganism] <=> Fe2+ [periplasm]
   Genes: (ompF) or (ompN) or (phoE) or (ompC)

89. iron (III) transport via diffusion (extracellular to periplasm)
   Fe3+ [extraorganism] <=> Fe3+ [periplasm]
   Genes: (ompC) or (phoE) or (ompN) or (ompF)

90. formate transport via diffusion (extracellular to periplasm)
   Formate [extraorganism] <=> Formate [periplasm]
   Genes: (ompC) or (phoE) or (ompN) or (ompF)

91. fructoselysine transporter via diffusion (extracellular)
   fructoselysine [extraorganism] <=> fructoselysine [periplasm]
   Genes: (ompC) or (phoE) or (ompN) or (ompF)

92. D-fructuronate transport via diffusion (extracellular)
   D-Fructuronate [extraorganism] <=> D-Fructuronate [periplasm]
   Genes: (ompC) or (phoE) or (ompN) or (ompF)

93. D-fructose transport via diffusion (extracellular to periplasm)
   D-Fructose [extraorganism] <=> D-Fructose [periplasm]
   Genes: (ompC) or (phoE) or (ompN) or (ompF)

94. L-fucose transport via diffusion (extracellular to periplasm)
   L-Fucose [extraorganism] <=> L-Fucose [periplasm]
   Genes: (ompC) or (phoE) or (ompN) or (ompF)

95. Fumarate transport via diffusion (extracellular to periplasm)
   Fumarate [extraorganism] <=> Fumarate [periplasm]
   Genes: (ompC) or (phoE) or (ompN) or (ompF)

96. D-glucose 1-phosphate transport via diffusion
   D-Glucose 1-phosphate [extraorganism] <=> D-Glucose 1-phosphate [periplasm]
   Genes: (ompC) or (phoE) or (ompN) or (ompF)

97. glycero-3-phosphocholine transport via diffusion (extracellular to periplasm)
   sn-Glycero-3-phosphocholine [extraorganism] <=> sn-Glycero-3-phosphocholine [periplasm]
   Genes: (ompC) or (phoE) or (ompN) or (ompF)

98. glycero-3-phosphoethanolamine transport via diffusion (extracellular to periplasm)
   sn-Glycero-3-phosphoethanolamine [extraorganism] <=> sn-Glycero-3-phosphoethanolamine [periplasm]
   Genes: (phoE) or (ompF) or (ompC) or (ompN)

99. glycerophoglycerol transport via diffusion (extracellular to periplasm)
   Glycerophosphoglycerol [extraorganism] <=> Glycerophosphoglycerol [periplasm]
   Genes: (ompC) or (phoE) or (ompN) or (ompF)

100. glycero-3-phospho-1-inositol transport via diffusion (extracellular to periplasm)
   sn-Glycero-3-phospho-1-inositol [extraorganism] <=> sn-Glycero-3-phospho-1-inositol [periplasm]
   Genes: (ompC) or (phoE) or (ompN) or (ompF)

101. glycerophosphserine transport via diffusion (extracellular to periplasm)
   Glycerophosphoserine [extraorganism] <=> Glycerophosphoserine [periplasm]
   Genes: (phoE) or (ompF) or (ompC) or (ompN)

102. glucose 6-phosphate transport via diffusion (extracellular to periplasm)
   D-Glucose 6-phosphate [extraorganism] <=> D-Glucose 6-phosphate [periplasm]
   Genes: (ompC) or (phoE) or (ompN) or (ompF)

103. D-galactose 1-phosphate transport via diffusion (extracellular to periplasm)
   alpha-D-Galactose 1-phosphate [extraorganism] <=> alpha-D-Galactose 1-phosphate [periplasm]
   Genes: (ompC) or (phoE) or (ompN) or (ompF)

104. beta D-galactose transport via diffusion (extracellular to periplasm)
   beta D-Galactose [extraorganism] <=> beta D-Galactose [periplasm]
   Genes: (ompC) or (phoE) or (ompN) or (ompF)

105. L-galactonate transport via diffusion (extracellular to periplasm)
   L-Galactonate [extraorganism] <=> L-Galactonate [periplasm]
   Genes: (phoE) or (ompC) or (ompF) or (ompN)

106. D-galactonate transport via diffusion (extracellular to periplasm)
   D-Galactonate [extraorganism] <=> D-Galactonate [periplasm]
   Genes: (ompC) or (phoE) or (ompN) or (ompF)

107. D-galactarte transport via diffusion (extracellular to periplasm)
   D-Galactarate [extraorganism] <=> D-Galactarate [periplasm]
   Genes: (ompC) or (phoE) or (ompN) or (ompF)

108. Galactitol transport via diffusion (extracellular to periplasm)
   Galactitol [extraorganism] <=> Galactitol [periplasm]
   Genes: (ompC) or (phoE) or (ompN) or (ompF)

109. D-galacturonate transport via diffusion (extracellular to periplasm)
   D-Galacturonate [extraorganism] <=> D-Galacturonate [periplasm]
   Genes: (ompC) or (phoE) or (ompN) or (ompF)

110. D-galactose transport via diffusion (extracellular to periplasm)
   D-Galactose [extraorganism] <=> D-Galactose [periplasm]
   Genes: (ompC) or (phoE) or (ompN) or (ompF)

111. D-glucosamine 6-phosphate transport via diffusion (extracellular to periplasm)
   D-Glucosamine 6-phosphate [extraorganism] <=> D-Glucosamine 6-phosphate [periplasm]
   Genes: (ompC) or (phoE) or (ompN) or (ompF)

112. D-glucosamine transport via diffusion (extracellular to periplasm)
   D-Glucosamine [extraorganism] <=> D-Glucosamine [periplasm]
   Genes: (ompC) or (phoE) or (ompN) or (ompF)

113. gamma-butyrobetaine transport via diffusion (extracellular to periplasm)
   gamma-butyrobetaine [extraorganism] <=> gamma-butyrobetaine [periplasm]
   Genes: (ompC) or (phoE) or (ompN) or (ompF)

114. GDP transport via diffusion (extracellular to periplasm)
   GDP [extraorganism] <=> GDP [periplasm]
   Genes: (phoE) or (ompN) or (ompF) or (ompC)

115. D-gluconate transport via diffusion (extracellular to periplasm)
   D-Gluconate [extraorganism] <=> D-Gluconate [periplasm]
   Genes: (ompC) or (phoE) or (ompN) or (ompF)

116. D-glucarate transport via diffusion (extracellular to periplasm)
   D-Glucarate [extraorganism] <=> D-Glucarate [periplasm]
   Genes: (ompC) or (phoE) or (ompN) or (ompF)

117. D-glucuronate 1-phosphate transport via diffusion (extracellular to periplasm)
   D-Glucuronate 1-phosphate [extraorganism] <=> D-Glucuronate 1-phosphate [periplasm]
   Genes: (ompC) or (phoE) or (ompN) or (ompF)

118. D-glucuronat transport via diffusion (extracellular to periplasm)
   D-Glucuronate [extraorganism] <=> D-Glucuronate [periplasm]
   Genes: (ompC) or (phoE) or (ompN) or (ompF)

119. glucose transport via diffusion (extracellular to periplasm)
   D-Glucose [extraorganism] <=> D-Glucose [periplasm]
   Genes: (ompC) or (phoE) or (ompN) or (ompF)

120. L-glutamine transport via diffusion (extracellular to periplasm)
   L-Glutamine [extraorganism] <=> L-Glutamine [periplasm]
   Genes: (ompC) or (phoE) or (ompN) or (ompF)

121. L-glutamate transport via diffusion (extracellular to periplasm)
   L-Glutamate [extraorganism] <=> L-Glutamate [periplasm]
   Genes: (ompC) or (phoE) or (ompN) or (ompF)

122. Glyceraldehyde transport via diffusion (extracellular to periplasm)
   D-Glyceraldehyde [extraorganism] <=> D-Glyceraldehyde [periplasm]
   Genes: (ompC) or (phoE) or (ompN) or (ompF)